Glycerophospholipid metabolism in Frateuria aurantia (strain ATCC 33424 / DSM 6220 / NBRC 3245 / NCIMB 13370)
Subsystem of Path2Models BMID000000140422, a genome-scale metabolic model of Frateuria aurantia (strain ATCC 33424 / DSM 6220 / NBRC 3245 / NCIMB 13370). It holds 27 reactions and 16 genes.
The model assigns no subsystems; reactions are grouped by the KEGG pathway of their KEGG reaction, so a group may be only a fragment of its pathway. Arrows are two-way because the pipeline did not curate directions.

- H(+) + CMP + 3-sn-phosphatidyl-L-serine <=> a CDP-diacylglycerol + L-serine in the intracellular. CDP-diacylglycerol:L-serine 3-phosphatidyltransferase (EC 2.7.8.8), encoded by Fraau_0477.
- H(+) + diphosphate(3-) + a CDP-diacylglycerol <=> H(+) + a 1,2-diacylglycerol-3-phosphate + CTP(3-) in the intracellular. CTP:phosphatidate cytidyltransferase (EC 2.7.7.41), encoded by Fraau_0718.
- a 1,2-diacylglycerol-3-phosphate + CoA <=> 1-acyl-sn-glycerol 3-phosphate + acyl-CoA in the intracellular. acyl-CoA:1-acyl-sn-glycerol-3-phosphate 2-O-acyltransferase (EC 2.3.1.51), encoded by Fraau_0027.
- CoA + 1-acyl-sn-glycerol 3-phosphate <=> acyl-CoA + sn-glycerol 3-phosphate(2-) in the intracellular. acyl-CoA:sn-glycerol-3-phosphate 1-O-acyltransferase (EC 2.3.1.15), encoded by Fraau_3235.
- H2O + sn-glycerol 3-phosphate(2-) <=> H(+) + 1,2-diacyl-sn-glycerol + sn-glycerol 3-phosphate(2-) in the intracellular. Phosphatidylglycerol cholinephosphohydrolase (EC 3.1.4.3), encoded by Fraau_0524 or Fraau_3176.
- H(+) + a 1,2-diacylglycerol-3-phosphate + ADP <=> ATP + 1,2-diacyl-sn-glycerol in the intracellular. ATP:1,2-diacylglycerol 3-phosphotransferase (EC 2.7.1.107), encoded by Fraau_1532.
- H(+) + choline phosphate + 1,2-diacyl-sn-glycerol <=> a 1,2-diacyl-sn-glycero-3-phosphocholine + H2O in the intracellular. Phosphatidylcholine cholinephosphohydrolase (EC 3.1.4.3), encoded by Fraau_0524 or Fraau_3176.
- H(+) + 2-acylglycerophosphocholine + fatty acid anion <=> H(+) + a 1,2-diacyl-sn-glycero-3-phosphocholine + H2O in the intracellular. Phosphatidylcholine 1-acylhydrolase (EC 3.1.1.32), encoded by Fraau_0736.
- H(+) + fatty acid anion + 1-acylglycerophosphocholine <=> H(+) + a 1,2-diacyl-sn-glycero-3-phosphocholine + H2O in the intracellular. Phosphatidylcholine 2-acylhydrolase (EC 3.1.1.4), encoded by Fraau_0736.
- H2O + sn-glycero-3-phosphoethanolamine zwitterion <=> phosphoethanolamine + 1,2-diacyl-sn-glycerol in the intracellular. Phosphatidylethanolamine ethanolaminephosphohydrolase (EC 3.1.4.3), encoded by Fraau_0524 or Fraau_3176.
- 1,2-diacyl-sn-glycerol + phosphate <=> a 1,2-diacylglycerol-3-phosphate + H2O in the intracellular. 1,2-diacyl-sn-glycerol 3-phosphate phosphohydrolase (EC 3.1.3.4, 3.1.3.81), encoded by Fraau_1532.
- H2O + a CDP-diacylglycerol <=> 2 H(+) + a 1,2-diacylglycerol-3-phosphate + CMP in the intracellular. CDP-diacylglycerol phosphatidylhydrolase (EC 3.6.1.26), encoded by Fraau_0140.
- H(+) + a 1,2-diacylglycerol-3-phosphate + CDP <=> 1,2-diacyl-sn-glycerol + CTP(3-) in the intracellular. CTP:1,2-diacyl-sn-glycerol 3-phosphotransferase (EC 2.7.1.174), encoded by Fraau_1532.
- H2O + sn-glycero-3-phosphoethanolamine zwitterion <=> H(+) + ethanolamine + sn-glycerol 3-phosphate(2-) in the intracellular. sn-Glycero-3-phosphoethanolamine glycerophosphohydrolase (EC 3.1.4.2, 3.1.4.46), encoded by Fraau_3181.
- ethanolamine + 3-sn-phosphatidyl-L-serine <=> sn-glycero-3-phosphoethanolamine zwitterion + L-serine in the intracellular. L-1-phosphatidylethanolamine:L-serine phosphatidyltransferase (EC 2.7.8.29), encoded by Fraau_1803.
- H2O + sn-glycero-3-phosphoethanolamine zwitterion <=> H(+) + fatty acid anion + 1-acyl-sn-glycero-3-phosphoethanolamine in the intracellular. Phosphatidylethanolamine 2-acylhydrolase (EC 3.1.1.4), encoded by Fraau_0736.
- H2O + 3-sn-phosphatidyl-L-serine <=> 2-acyl-sn-glycero-3-phosphoserine + fatty acid anion in the intracellular. Phosphatidylserine 1-acylhydrolase (EC 3.1.1.32), encoded by Fraau_0736.
- H2O + sn-glycero-3-phosphoethanolamine zwitterion <=> H(+) + fatty acid anion + 2-acyl-sn-glycero-3-phosphoethanolamine in the intracellular. Phosphatidylethanolamine 1-acylhydrolase (EC 3.1.1.32), encoded by Fraau_0736.
- H(+) + 3-sn-phosphatidyl-L-serine <=> CO(2) + sn-glycero-3-phosphoethanolamine zwitterion in the intracellular. Phsophatidyl-L-serine carboxy-lyase (EC 4.1.1.65), encoded by Fraau_1803.
- H(+) + NADH(2-) + glycerone phosphate <=> sn-glycerol 3-phosphate(2-) + NAD(+) in the intracellular. sn-Glycerol-3-phosphate:NAD+ 2-oxidoreductase (EC 1.1.1.261, 1.1.1.8, 1.1.1.94), encoded by Fraau_3160.
- H(+) + NADPH + glycerone phosphate <=> NADP(+) + sn-glycerol 3-phosphate(2-) in the intracellular. sn-Glycerol-3-phosphate:NADP+ 2-oxidoreductase (EC 1.1.1.261, 1.1.1.94), encoded by Fraau_3160.
- H(+) + sn-glycerol 3-phosphate(2-) + FAD <=> H(+) + FADH2 + glycerone phosphate in the intracellular. sn-Glycerol-3-phosphate:(acceptor) 2-oxidoreductase (EC 1.1.5.3, 1.1.99.5), encoded by Fraau_0570.
- H2O + 3-(3-sn-phosphatidyl)-sn-glycerol 1-phosphate <=> sn-glycerol 3-phosphate(2-) + phosphate in the intracellular. Phosphatidylglycerophosphate phosphohydrolase (EC 3.1.3.27), encoded by Fraau_0457.
- H2O + L-alpha-glycerophosphocholine <=> H(+) + sn-glycerol 3-phosphate(2-) + choline in the intracellular. sn-Glycero-3-phosphocholine glycerophosphohydrolase (EC 3.1.4.2, 3.1.4.46), encoded by Fraau_3181.
- H(+) + CMP + 3-(3-sn-phosphatidyl)-sn-glycerol 1-phosphate <=> a CDP-diacylglycerol + sn-glycerol 3-phosphate(2-) in the intracellular. CDP-diacylglycerol:sn-glycerol-3-phosphate 3-phosphatidyltransferase (EC 2.7.8.5), encoded by Fraau_1208.
- H(+) + CMP + a cardiolipin <=> a CDP-diacylglycerol + sn-glycerol 3-phosphate(2-) in the intracellular. CDP-diacylglycerol:phosphatidylglycerol 3-phosphatidyltransferase (EC 2.7.8.-, 2.7.8.5), encoded by Fraau_2657.
- alditol + a cardiolipin <=> 2 sn-glycerol 3-phosphate(2-) in the intracellular. R07390 (EC 2.7.8.-), encoded by Fraau_2657.